iIS312_Amastigote (SBRG/bigg_models_data): Pentose Phosphate Pathway
Organism: an organism or community that the file does not name
20 reactions and 15 genes.

reaction | equation | compartment | EC | gene rule | PMID
glucose-6-phosphatedehydrogenase | g6p DASH B c + NADP+ → 6-phospho-D-glucono-1,5-lactone + H+ + NADPH | cytosol | 1.1.1.363, 1.1.1.388 | TCDM_11676 | -
_6-phosphogluconolactonase | 6-phospho-D-glucono-1,5-lactone + H2O → 6-Phospho-D-gluconate + H+ | cytosol | 3.1.1.31 | TCDM_11574 | -
phosphogluconatedehydrogenase | 6-Phospho-D-gluconate + NADP+ → CO2 + NADPH + ru5p DASH D c | cytosol | - | TCDM_00158 | -
ribulose5-phosphate3-epimerase | ru5p DASH D c ⇌ xu5p DASH D c | cytosol | 5.1.3.1 | TCDM_00120 | -
transketolase | Alpha-D-Ribose 5-phosphate + xu5p DASH D c ⇌ Glyceraldehyde 3-phosphate + Sedoheptulose 7-phosphate | cytosol | 2.2.1.1 | TCDM_07253 | -
transketolase | D-Erythrose 4-phosphate + xu5p DASH D c ⇌ D-Fructose 6-phosphate + Glyceraldehyde 3-phosphate | cytosol | 2.2.1.1 | TCDM_07253 | -
transaldolase | Glyceraldehyde 3-phosphate + Sedoheptulose 7-phosphate ⇌ D-Erythrose 4-phosphate + D-Fructose 6-phosphate | cytosol | - | TCDM_08056 | -
ribose-5-phosphateisomerase | Alpha-D-Ribose 5-phosphate ⇌ ru5p DASH D c | cytosol | 5.3.1.6 | TCDM_14453 | -
glucose-6-phosphatedehydrogenase,glycosomal | g6p DASH B x + NADP+ → 6-phospho-D-glucono-1,5-lactone + H+ + NADPH | glycosome | - | TCDM_11676 | -
_6-phosphogluconolactonase,glycosomal | 6-phospho-D-glucono-1,5-lactone + H2O → 6-Phospho-D-gluconate + H+ | glycosome | - | TCDM_11574 | -
gluconatekinase,glycosomal | ATP C10H12N5O13P3 + glcn DASH D x ⇌ 6-Phospho-D-gluconate + ADP C10H12N5O10P2 + H+ | glycosome | - | - | -
deoxyribokinase,glycosomal | ATP C10H12N5O13P3 + Deoxyribose C5H10O4 → 2-Deoxy-D-ribose 5-phosphate + ADP C10H12N5O10P2 + H+ | glycosome | - | TCDM_01953 | - Closed in the default model.
deoxyribose-phosphatealdolase,glycosomal | 2-Deoxy-D-ribose 5-phosphate ⇌ Acetaldehyde + Glyceraldehyde 3-phosphate | glycosome | - | - | -
transketolase,glycosomal | D-Erythrose 4-phosphate + xu5p DASH D x ⇌ D-Fructose 6-phosphate + Glyceraldehyde 3-phosphate | glycosome | - | TCDM_07253 | -
transketolase,glycosomal | Alpha-D-Ribose 5-phosphate + xu5p DASH D x ⇌ Glyceraldehyde 3-phosphate + Sedoheptulose 7-phosphate | glycosome | - | TCDM_07253 | -
ribokinase,glycosomal | ATP C10H12N5O13P3 + rib DASH D x → ADP C10H12N5O10P2 + H+ + Alpha-D-Ribose 5-phosphate | glycosome | - | TCDM_01953 | - Closed in the default model.
ribose-5-phosphateisomerase,glycosomal | Alpha-D-Ribose 5-phosphate ⇌ ru5p DASH D x | glycosome | - | TCDM_14453 | -
ribulose5-phosphate3-epimerase,glycosomal | ru5p DASH D x ⇌ xu5p DASH D x | glycosome | - | TCDM_06074 | -
phosphopentomutase | Alpha-D-Ribose 1-phosphate → Alpha-D-Ribose 5-phosphate | cytosol | 5.4.2, 5.4.2.2, 5.4.2.7 | TCDM_02490 or TCDM_14025 | - Closed in the default model.
phosphoribosylpyrophosphatesynthetase | ATP C10H12N5O13P3 + Alpha-D-Ribose 5-phosphate ⇌ AMP C10H12N5O7P + H+ + 5-Phospho-alpha-D-ribose 1-diphosphate | cytosol | 2.7.6.1 | TCDM_01624 or TCDM_02935 or TCDM_04347 or TCDM_07491 | -